blankName (saracardoso/Metabolic_Models): Transport reactions (part 21 of 21)
Organism: Homo sapiens
4034 reactions and 586 genes.

3912. Transport of Sphingomyelin (D18:1/16:1), Active Transport, EC 3.6.3.44
   ATP [cytosol] + H2O [cytosol] + Sm (D18:1/16:1), Sphingomyelin [cytosol] → ADP [cytosol] + H+ [cytosol] + Pi [cytosol] + Sm (D18:1/16:1), Sphingomyelin [extracellular]
   Genes: ABCB1 or ABCC1 Closed in the default model.

3913. Transport of Sphingomyelin (D18:1/17:0), EC 2.3.1.13
   Sm (D18:1/17:0), Sphingomyelin [cytosol] → Sm (D18:1/17:0), Sphingomyelin [extracellular] Closed in the default model.

3914. Transport of Sphingomyelin (D18:1/17:0), Vescicular, EC 3.6.3.1
   Sm (D18:1/17:0), Sphingomyelin [extracellular] → Sm (D18:1/17:0), Sphingomyelin [cytosol]
   Evidence: PMID 11581500, 10856719 Closed in the default model.

3915. Transport of Sphingomyelin (D18:1/17:0), Active, EC 3.6.3.44
   ATP [cytosol] + H2O [cytosol] + Sm (D18:1/17:0), Sphingomyelin [cytosol] → ADP [cytosol] + H+ [cytosol] + Pi [cytosol] + Sm (D18:1/17:0), Sphingomyelin [extracellular]
   Genes: ABCB1 or ABCC1 Closed in the default model.

3916. Transport of Sphingomyelin (D18:1/18:0)
   Sm (D18:1/18:0), Sphingomyelin [cytosol] → Sm (D18:1/18:0), Sphingomyelin [extracellular] Closed in the default model.

3917. Transport of Sphingomyelin (D18:1/18:0), Vescicular
   Sm (D18:1/18:0), Sphingomyelin [extracellular] → Sm (D18:1/18:0), Sphingomyelin [cytosol]
   Evidence: PMID 11581500, 10856719 Closed in the default model.

3918. Transport of Sphingomyelin (D18:1/18:0), Active, EC 3.6.3.44
   ATP [cytosol] + H2O [cytosol] + Sm (D18:1/18:0), Sphingomyelin [cytosol] → ADP [cytosol] + H+ [cytosol] + Pi [cytosol] + Sm (D18:1/18:0), Sphingomyelin [extracellular]
   Genes: ABCB1 or ABCC1 Closed in the default model.

3919. Transport of Sphingomyelin (D18:1/18:1)
   Sm (D18:1/18:1), Sphingomyelin [cytosol] → Sm (D18:1/18:1), Sphingomyelin [extracellular] Closed in the default model.

3920. Transport of Sphingomyelin (D18:1/18:1), Vescicular
   Sm (D18:1/18:1), Sphingomyelin [extracellular] → Sm (D18:1/18:1), Sphingomyelin [cytosol]
   Evidence: PMID 11581500, 10856719 Closed in the default model.

3921. Transport of Sphingomyelin (D18:1/18:1), Active, EC 3.6.3.44
   ATP [cytosol] + H2O [cytosol] + Sm (D18:1/18:1), Sphingomyelin [cytosol] → ADP [cytosol] + H+ [cytosol] + Pi [cytosol] + Sm (D18:1/18:1), Sphingomyelin [extracellular]
   Genes: ABCB1 or ABCC1 Closed in the default model.

3922. Transport of Sphingomyelin (D18:1/20:0)
   Sm (D18:1/20:0), Sphingomyelin [cytosol] → Sm (D18:1/20:0), Sphingomyelin [extracellular] Closed in the default model.

3923. Transport of Sphingomyelin (D18:1/20:0), Vescicular
   Sm (D18:1/20:0), Sphingomyelin [extracellular] → Sm (D18:1/20:0), Sphingomyelin [cytosol]
   Evidence: PMID 11581500, 10856719 Closed in the default model.

3924. Transport of Sphingomyelin (D18:1/20:0), Active, EC 3.6.3.44
   ATP [cytosol] + H2O [cytosol] + Sm (D18:1/20:0), Sphingomyelin [cytosol] → ADP [cytosol] + H+ [cytosol] + Pi [cytosol] + Sm (D18:1/20:0), Sphingomyelin [extracellular]
   Genes: ABCB1 or ABCC1 Closed in the default model.

3925. Transport of Sphingomyelin (D18:1/20:1)
   Sm (D18:1/20:1), Sphingomyelin [cytosol] → Sm (D18:1/20:1), Sphingomyelin [extracellular] Closed in the default model.

3926. Transport of Sphingomyelin (D18:1/20:1), Vescicular
   Sm (D18:1/20:1), Sphingomyelin [extracellular] → Sm (D18:1/20:1), Sphingomyelin [cytosol]
   Evidence: PMID 11581500, 10856719 Closed in the default model.

3927. Transport of Sphingomyelin (D18:1/20:1), Active, EC 3.6.3.44
   ATP [cytosol] + H2O [cytosol] + Sm (D18:1/20:1), Sphingomyelin [cytosol] → ADP [cytosol] + H+ [cytosol] + Pi [cytosol] + Sm (D18:1/20:1), Sphingomyelin [extracellular]
   Genes: ABCB1 or ABCC1 Closed in the default model.

3928. Transport of Sphingomyelin (D18:1/21:0)
   Sm (D18:1/21:0), Sphingomyelin [cytosol] → Sm (D18:1/21:0), Sphingomyelin [extracellular] Closed in the default model.

3929. Transport of Sphingomyelin (D18:1/21:0), Vescicular
   Sm (D18:1/21:0), Sphingomyelin [extracellular] → Sm (D18:1/21:0), Sphingomyelin [cytosol]
   Evidence: PMID 11581500, 10856719 Closed in the default model.

3930. Transport of Sphingomyelin (D18:1/21:0), Active, EC 3.6.3.44
   ATP [cytosol] + H2O [cytosol] + Sm (D18:1/21:0), Sphingomyelin [cytosol] → ADP [cytosol] + H+ [cytosol] + Pi [cytosol] + Sm (D18:1/21:0), Sphingomyelin [extracellular]
   Genes: ABCB1 or ABCC1 Closed in the default model.

3931. Transport of Sphingomyelin (D18:1/22:0)
   Sm (D18:1/22:0), Sphingomyelin [cytosol] → Sm (D18:1/22:0), Sphingomyelin [extracellular] Closed in the default model.

3932. Transport of Sphingomyelin (D18:1/22:0), Vescicular Transport
   Sm (D18:1/22:0), Sphingomyelin [extracellular] → Sm (D18:1/22:0), Sphingomyelin [cytosol]
   Evidence: PMID 11581500, 10856719 Closed in the default model.

3933. Transport of Sphingomyelin (D18:1/22:0), Active Transport, EC 3.6.3.44
   ATP [cytosol] + H2O [cytosol] + Sm (D18:1/22:0), Sphingomyelin [cytosol] → ADP [cytosol] + H+ [cytosol] + Pi [cytosol] + Sm (D18:1/22:0), Sphingomyelin [extracellular]
   Genes: ABCB1 or ABCC1 Closed in the default model.

3934. Transport of Sphingomyelin (D18:1/22:1), EC 2.3.1.13
   Sm (D18:1/22:1), Sphingomyelin [cytosol] → Sm (D18:1/22:1), Sphingomyelin [extracellular] Closed in the default model.

3935. Transport of Sphingomyelin (D18:1/22:1), Vescicular
   Sm (D18:1/22:1), Sphingomyelin [extracellular] → Sm (D18:1/22:1), Sphingomyelin [cytosol]
   Evidence: PMID 11581500, 10856719 Closed in the default model.

3936. Transport of Sphingomyelin (D18:1/22:1), Active, EC 3.6.3.44
   ATP [cytosol] + H2O [cytosol] + Sm (D18:1/22:1), Sphingomyelin [cytosol] → ADP [cytosol] + H+ [cytosol] + Pi [cytosol] + Sm (D18:1/22:1), Sphingomyelin [extracellular]
   Genes: ABCB1 or ABCC1 Closed in the default model.

3937. Transport of Sphingomyelin (D18:1/23:0)
   Sm (D18:1/23:0), Sphingomyelin [cytosol] → Sm (D18:1/23:0), Sphingomyelin [extracellular] Closed in the default model.

3938. Transport of Sphingomyelin (D18:1/23:0), Vescicular
   Sm (D18:1/23:0), Sphingomyelin [extracellular] → Sm (D18:1/23:0), Sphingomyelin [cytosol]
   Evidence: PMID 11581500, 10856719 Closed in the default model.

3939. Transport of Sphingomyelin (D18:1/23:0), Active, EC 3.6.3.44
   ATP [cytosol] + H2O [cytosol] + Sm (D18:1/23:0), Sphingomyelin [cytosol] → ADP [cytosol] + H+ [cytosol] + Pi [cytosol] + Sm (D18:1/23:0), Sphingomyelin [extracellular]
   Genes: ABCB1 or ABCC1 Closed in the default model.

3940. Transport of Sphingomyelin (D18:0/24:0)
   Sm (D18:0/24:0), Sphingomyelin [cytosol] → Sm (D18:0/24:0), Sphingomyelin [extracellular] Closed in the default model.

3941. Transport of Sphingomyelin (D18:0/24:0), Vescicular Transport
   Sm (D18:0/24:0), Sphingomyelin [extracellular] → Sm (D18:0/24:0), Sphingomyelin [cytosol]
   Evidence: PMID 11581500, 10856719 Closed in the default model.

3942. Transport of Sphingomyelin (D18:0/24:0), Active Transport, EC 3.6.3.44
   ATP [cytosol] + H2O [cytosol] + Sm (D18:0/24:0), Sphingomyelin [cytosol] → ADP [cytosol] + H+ [cytosol] + Pi [cytosol] + Sm (D18:0/24:0), Sphingomyelin [extracellular]
   Genes: ABCB1 or ABCC1 Closed in the default model.

3943. Transport of Sphingomyelin (D18:0/25:0)
   Sm (D18:0/25:0), Sphingomyelin [cytosol] → Sm (D18:0/25:0), Sphingomyelin [extracellular] Closed in the default model.

3944. Transport of Sphingomyelin (D18:0/25:0), Vescicular Transport
   Sm (D18:0/25:0), Sphingomyelin [extracellular] → Sm (D18:0/25:0), Sphingomyelin [cytosol]
   Evidence: PMID 11581500, 10856719 Closed in the default model.

3945. Transport of Sphingomyelin (D18:0/25:0), Active Transport, EC 3.6.3.44
   ATP [cytosol] + H2O [cytosol] + Sm (D18:0/25:0), Sphingomyelin [cytosol] → ADP [cytosol] + H+ [cytosol] + Pi [cytosol] + Sm (D18:0/25:0), Sphingomyelin [extracellular]
   Genes: ABCB1 or ABCC1 Closed in the default model.

3946. Transport of 2-Hydroxy-Isocaproate, Extracellular, Uptake, EC 3.6.3.44
   2-Hydroxy-Isocaproate [extracellular] → 2-Hydroxy-Isocaproate [cytosol] Closed in the default model.

3947. Transport of 2-Hydroxy-Isocaproate, Extracellular, Secretion
   2-Hydroxy-Isocaproate [cytosol] → 2-Hydroxy-Isocaproate [extracellular] Closed in the default model.

3948. Facilitated Diffusion via Aquaporin into Extracellular Space, EC 3.6.3.44
   methylamine [cytosol] ⇌ methylamine [extracellular]
   Genes: AQP8
   Evidence: PMID 15948717

3949. Transport via Proton Antiport (Ammonium Transporter Rh Type C Or Type B) into Extracellular Space
   H+ [cytosol] + methylamine [extracellular] → H+ [extracellular] + methylamine [cytosol]
   Genes: RHBG or RHCG Closed in the default model.

3950. Uptake via Octn2 Transporter into Extracellular Space
   Na+ [extracellular] + hexadecenoylcarnitine(9) [extracellular] → hexadecenoylcarnitine(9) [cytosol] + Na+ [cytosol]
   Genes: SLC1A5 or SLC22A5
   Evidence: PMID 9685390, 11306651

3951. Passive Diffusion into Extracellular Space
   hexadecenoylcarnitine(9) [cytosol] → hexadecenoylcarnitine(9) [extracellular]
   Evidence: PMID 26037250 Closed in the default model.

3952. Transport As Vitamin D
   calcitriol [extracellular] → calcitriol [cytosol]
   Genes: NPC1L1 or SCARB1 or CD36

3953. Assumed Passive Diffusion into Extracellular Space
   calcitriol [cytosol] → calcitriol [extracellular] Closed in the default model.

3954. Transport of Apo B, Extracellular
   apoB100 [cytosol] → apoB100 [extracellular] Closed in the default model.

3955. Transport of Apo B, Extracellular
   apoB100 [extracellular] → apoB100 [cytosol] Closed in the default model.

3956. Transport of Apo C1, Extracellular
   apoC1 [cytosol] → apoC1 [extracellular] Closed in the default model.

3957. Transport of Apo C1, Extracellular
   apoC1 [extracellular] → apoC1 [cytosol] Closed in the default model.

3958. Transport of Apo C2, Extracellular
   apoC2 [cytosol] → apoC2 [extracellular] Closed in the default model.

3959. Transport of Apo C2, Extracellular
   apoC2 [extracellular] → apoC2 [cytosol] Closed in the default model.

3960. Transport of Apo C3, Extracellular
   apoC3 [cytosol] → apoC3 [extracellular] Closed in the default model.

3961. Transport of Apo C3, Extracellular
   apoC3 [extracellular] → apoC3 [cytosol] Closed in the default model.

3962. Transport of Apo E, Extracellular
   apoE [cytosol] → apoE [extracellular] Closed in the default model.

3963. Transport of Apo E, Extracellular
   apoE [extracellular] → apoE [cytosol] Closed in the default model.

3964. 12-Dehydrocholic acid ABC bile acid transporter
   ATP [cytosol] + H2O [cytosol] + 12-Dehydrocholic acid; 12-Oxodeoxycholic acid; 12oxo-3alpha,7alpha-Dihydroxy-5beta-cholan-24-oic acid [cytosol] → ADP [cytosol] + H+ [cytosol] + Pi [cytosol] + 12-Dehydrocholic acid; 12-Oxodeoxycholic acid; 12oxo-3alpha,7alpha-Dihydroxy-5beta-cholan-24-oic acid [extracellular]
   Genes: ABCC2 or ABCB11 or ABCC3 or ABCC4
   Evidence: PMID 25210150, 26579438, 23506869 Closed in the default model.

3965. 12-Dehydrocholic acid transport via bicarbonate countertransport
   HCO3- [cytosol] + 12-Dehydrocholic acid; 12-Oxodeoxycholic acid; 12oxo-3alpha,7alpha-Dihydroxy-5beta-cholan-24-oic acid [extracellular] → HCO3- [extracellular] + 12-Dehydrocholic acid; 12-Oxodeoxycholic acid; 12oxo-3alpha,7alpha-Dihydroxy-5beta-cholan-24-oic acid [cytosol]
   Genes: SLCO1B3 or SLCO1B1 or SLC51A or SLC51B
   Evidence: PMID 25210150, 26579438 Closed in the default model.

3966. 12-Dehydrocholic acid transport via sodium cotransport
   2 Na+ [extracellular] + 12-Dehydrocholic acid; 12-Oxodeoxycholic acid; 12oxo-3alpha,7alpha-Dihydroxy-5beta-cholan-24-oic acid [extracellular] → 2 Na+ [cytosol] + 12-Dehydrocholic acid; 12-Oxodeoxycholic acid; 12oxo-3alpha,7alpha-Dihydroxy-5beta-cholan-24-oic acid [cytosol]
   Genes: SLC10A1 or SLC10A2
   Evidence: PMID 25210150, 26579438 Closed in the default model.

3967. 3-Dehydrochenodeoxycholic acid ABC bile acid transporter
   ATP [cytosol] + H2O [cytosol] + 3-Dehydrochenodeoxychollyc acid; 7oxo-3alpha-hydroxy-5beta-cholan-24-oic acid [cytosol] → ADP [cytosol] + H+ [cytosol] + Pi [cytosol] + 3-Dehydrochenodeoxychollyc acid; 7oxo-3alpha-hydroxy-5beta-cholan-24-oic acid [extracellular]
   Genes: ABCC2 or ABCB11 or ABCC3 or ABCC4
   Evidence: PMID 25210150, 26579438, 23506869 Closed in the default model.

3968. 3-Dehydrochenodeoxycholic acid transport via bicarbonate countertransport
   HCO3- [cytosol] + 3-Dehydrochenodeoxychollyc acid; 7oxo-3alpha-hydroxy-5beta-cholan-24-oic acid [extracellular] → HCO3- [extracellular] + 3-Dehydrochenodeoxychollyc acid; 7oxo-3alpha-hydroxy-5beta-cholan-24-oic acid [cytosol]
   Genes: SLCO1B3 or SLCO1B1 or SLC51A or SLC51B
   Evidence: PMID 25210150, 26579438 Closed in the default model.

3969. 3-Dehydrochenodeoxycholic acid transport via sodium cotransport
   2 Na+ [extracellular] + 3-Dehydrochenodeoxychollyc acid; 7oxo-3alpha-hydroxy-5beta-cholan-24-oic acid [extracellular] → 2 Na+ [cytosol] + 3-Dehydrochenodeoxychollyc acid; 7oxo-3alpha-hydroxy-5beta-cholan-24-oic acid [cytosol]
   Genes: SLC10A1 or SLC10A2
   Evidence: PMID 25210150, 26579438 Closed in the default model.

3970. 3-Dehydrocholic acid  ABC bile acid transporter
   ATP [cytosol] + H2O [cytosol] + 3-Dehydrocholic acid; 3oxo-7alpha,12alpha-Dihydroxy-5beta-cholan-24-oic acid [cytosol] → ADP [cytosol] + H+ [cytosol] + Pi [cytosol] + 3-Dehydrocholic acid; 3oxo-7alpha,12alpha-Dihydroxy-5beta-cholan-24-oic acid [extracellular]
   Genes: ABCC2 or ABCB11 or ABCC3 or ABCC4
   Evidence: PMID 25210150, 26579438, 23506869 Closed in the default model.

3971. 3-Dehydrocholic acid  transport via bicarbonate countertransport
   HCO3- [cytosol] + 3-Dehydrocholic acid; 3oxo-7alpha,12alpha-Dihydroxy-5beta-cholan-24-oic acid [extracellular] → HCO3- [extracellular] + 3-Dehydrocholic acid; 3oxo-7alpha,12alpha-Dihydroxy-5beta-cholan-24-oic acid [cytosol]
   Genes: SLCO1B3 or SLCO1B1 or SLC51A or SLC51B
   Evidence: PMID 25210150, 26579438 Closed in the default model.

3972. 3-Dehydrocholic acid  transport via sodium cotransport
   2 Na+ [extracellular] + 3-Dehydrocholic acid; 3oxo-7alpha,12alpha-Dihydroxy-5beta-cholan-24-oic acid [extracellular] → 2 Na+ [cytosol] + 3-Dehydrocholic acid; 3oxo-7alpha,12alpha-Dihydroxy-5beta-cholan-24-oic acid [cytosol]
   Genes: SLC10A1 or SLC10A2
   Evidence: PMID 25210150, 26579438 Closed in the default model.

3973. 3-dehydro-deoxycholic acid ABC bile acid transporter
   ATP [cytosol] + H2O [cytosol] + 3-dehydro-Deoxycholate [cytosol] → ADP [cytosol] + H+ [cytosol] + Pi [cytosol] + 3-dehydro-Deoxycholate [extracellular]
   Genes: ABCC2 or ABCB11 or ABCC3
   Evidence: PMID 25210150, 26579438 Closed in the default model.

3974. 3-dehydro-deoxycholic acid transport via bicarbonate countertransport
   HCO3- [cytosol] + 3-dehydro-Deoxycholate [extracellular] → HCO3- [extracellular] + 3-dehydro-Deoxycholate [cytosol]
   Genes: SLCO1B3 or SLCO1B1 or SLC51A or SLC51B
   Evidence: PMID 25210150, 26579438 Closed in the default model.

3975. 3-dehydro-deoxycholic acid transport via sodium cotransport
   2 Na+ [extracellular] + 3-dehydro-Deoxycholate [extracellular] → 2 Na+ [cytosol] + 3-dehydro-Deoxycholate [cytosol]
   Genes: SLC10A1 or SLC10A2
   Evidence: PMID 25210150, 26579438 Closed in the default model.

3976. 3-dehydro-lithocholic acid ABC bile acid transporter
   ATP [cytosol] + H2O [cytosol] + 3-dehydro-Lithocholate [cytosol] → ADP [cytosol] + H+ [cytosol] + Pi [cytosol] + 3-dehydro-Lithocholate [extracellular]
   Genes: ABCC2 or ABCB11 or ABCC3
   Evidence: PMID 25210150, 26579438 Closed in the default model.

3977. 3-dehydro-lithocholic acid transport via bicarbonate countertransport
   HCO3- [cytosol] + 3-dehydro-Lithocholate [extracellular] → HCO3- [extracellular] + 3-dehydro-Lithocholate [cytosol]
   Genes: SLCO1B3 or SLCO1B1 or SLC51A or SLC51B
   Evidence: PMID 25210150, 26579438 Closed in the default model.

3978. 3-dehydro-lithocholic acid transport via sodium cotransport
   2 Na+ [extracellular] + 3-dehydro-Lithocholate [extracellular] → 2 Na+ [cytosol] + 3-dehydro-Lithocholate [cytosol]
   Genes: SLC10A1 or SLC10A2
   Evidence: PMID 25210150, 26579438 Closed in the default model.

3979. 7-Dehydrochenodeoxycholic acid ABC bile acid transporter
   ATP [cytosol] + H2O [cytosol] + 7-Dehydrochenodeoxycholic acid; 7oxo-3alpha-hydroxy-5beta-cholan-24-oic acid [cytosol] → ADP [cytosol] + H+ [cytosol] + Pi [cytosol] + 7-Dehydrochenodeoxycholic acid; 7oxo-3alpha-hydroxy-5beta-cholan-24-oic acid [extracellular]
   Genes: ABCC2 or ABCB11 or ABCC3 or ABCC4
   Evidence: PMID 25210150, 26579438, 23506869 Closed in the default model.

3980. 7-Dehydrochenodeoxycholic acid transport via bicarbonate countertransport
   HCO3- [cytosol] + 7-Dehydrochenodeoxycholic acid; 7oxo-3alpha-hydroxy-5beta-cholan-24-oic acid [extracellular] → HCO3- [extracellular] + 7-Dehydrochenodeoxycholic acid; 7oxo-3alpha-hydroxy-5beta-cholan-24-oic acid [cytosol]
   Genes: SLCO1B3 or SLCO1B1 or SLC51A or SLC51B
   Evidence: PMID 25210150, 26579438 Closed in the default model.

3981. 7-Dehydrochenodeoxycholic acid transport via sodium cotransport
   2 Na+ [extracellular] + 7-Dehydrochenodeoxycholic acid; 7oxo-3alpha-hydroxy-5beta-cholan-24-oic acid [extracellular] → 2 Na+ [cytosol] + 7-Dehydrochenodeoxycholic acid; 7oxo-3alpha-hydroxy-5beta-cholan-24-oic acid [cytosol]
   Genes: SLC10A1 or SLC10A2
   Evidence: PMID 25210150, 26579438 Closed in the default model.

3982. 7-Dehydrocholic acid ABC bile acid transporter
   ATP [cytosol] + H2O [cytosol] + 7-Dehydrocholic acid; 7-Oxodeoxycholic acid; 7oxo-3alpha,12alpha-Dihydroxy-5beta-cholan-24-oic acid [cytosol] → ADP [cytosol] + H+ [cytosol] + Pi [cytosol] + 7-Dehydrocholic acid; 7-Oxodeoxycholic acid; 7oxo-3alpha,12alpha-Dihydroxy-5beta-cholan-24-oic acid [extracellular]
   Genes: ABCC2 or ABCB11 or ABCC3 or ABCC4
   Evidence: PMID 25210150, 26579438, 23506869 Closed in the default model.

3983. 7-Dehydrocholic acid transport via bicarbonate countertransport
   HCO3- [cytosol] + 7-Dehydrocholic acid; 7-Oxodeoxycholic acid; 7oxo-3alpha,12alpha-Dihydroxy-5beta-cholan-24-oic acid [extracellular] → HCO3- [extracellular] + 7-Dehydrocholic acid; 7-Oxodeoxycholic acid; 7oxo-3alpha,12alpha-Dihydroxy-5beta-cholan-24-oic acid [cytosol]
   Genes: SLCO1B3 or SLCO1B1 or SLC51A or SLC51B
   Evidence: PMID 25210150, 26579438 Closed in the default model.

3984. 7-Dehydrocholic acid transport via sodium cotransport
   2 Na+ [extracellular] + 7-Dehydrocholic acid; 7-Oxodeoxycholic acid; 7oxo-3alpha,12alpha-Dihydroxy-5beta-cholan-24-oic acid [extracellular] → 2 Na+ [cytosol] + 7-Dehydrocholic acid; 7-Oxodeoxycholic acid; 7oxo-3alpha,12alpha-Dihydroxy-5beta-cholan-24-oic acid [cytosol]
   Genes: SLC10A1 or SLC10A2
   Evidence: PMID 25210150, 26579438 Closed in the default model.

3985. Cholic acid 3-sulfate ABC bile acid transporter
   ATP [cytosol] + H2O [cytosol] + Cholic acid 3-sulfate [cytosol] → ADP [cytosol] + H+ [cytosol] + Pi [cytosol] + Cholic acid 3-sulfate [extracellular]
   Genes: ABCC2 or ABCC3 or ABCG2 or ABCC4
   Evidence: PMID 19131563, 25210150 Closed in the default model.

3986. Cholic acid 3-sulfate transport via bicarbonate countertransport
   HCO3- [cytosol] + Cholic acid 3-sulfate [extracellular] → HCO3- [extracellular] + Cholic acid 3-sulfate [cytosol]
   Genes: SLCO1B3 or SLCO1B1
   Evidence: PMID 19131563 Closed in the default model.

3987. Coprostanol ABC bile acid transporter
   ATP [cytosol] + H2O [cytosol] + Coprostanol [cytosol] → ADP [cytosol] + H+ [cytosol] + Pi [cytosol] + Coprostanol [extracellular]
   Genes: ABCC2 or ABCB11 or ABCC3 or ABCC4
   Evidence: PMID 25210150, 26579438, 23506869 Closed in the default model.

3988. Coprostanol transport via bicarbonate countertransport
   HCO3- [cytosol] + Coprostanol [extracellular] → HCO3- [extracellular] + Coprostanol [cytosol]
   Genes: SLCO1B3 or SLCO1B1 or SLC51A or SLC51B
   Evidence: PMID 25210150, 26579438 Closed in the default model.

3989. Coprostanol transport via sodium cotransport
   2 Na+ [extracellular] + Coprostanol [extracellular] → 2 Na+ [cytosol] + Coprostanol [cytosol]
   Genes: SLC10A1 or SLC10A2
   Evidence: PMID 25210150, 26579438 Closed in the default model.

3990. Deoxycholic acid 3-sulfate ABC bile acid transporter
   ATP [cytosol] + H2O [cytosol] + Deoxycholic acid 3-sulfate [cytosol] → ADP [cytosol] + H+ [cytosol] + Pi [cytosol] + Deoxycholic acid 3-sulfate [extracellular]
   Genes: ABCC2 or ABCC3 or ABCG2 or ABCC4
   Evidence: PMID 19131563, 25210150 Closed in the default model.

3991. Deoxycholic acid 3-sulfate transport via bicarbonate countertransport
   HCO3- [cytosol] + Deoxycholic acid 3-sulfate [extracellular] → HCO3- [extracellular] + Deoxycholic acid 3-sulfate [cytosol]
   Genes: SLCO1B3 or SLCO1B1
   Evidence: PMID 19131563 Closed in the default model.

3992. Glycocholic acid 3-sulfate ABC bile acid transporter
   ATP [cytosol] + H2O [cytosol] + Glycocholic acid 3-sulfate [cytosol] → ADP [cytosol] + H+ [cytosol] + Pi [cytosol] + Glycocholic acid 3-sulfate [extracellular]
   Genes: ABCC2 or ABCC3 or ABCG2 or ABCC4
   Evidence: PMID 19131563, 25210150 Closed in the default model.

3993. Glycocholic acid 3-sulfate transport via bicarbonate countertransport
   HCO3- [cytosol] + Glycocholic acid 3-sulfate [extracellular] → HCO3- [extracellular] + Glycocholic acid 3-sulfate [cytosol]
   Genes: SLCO1B3 or SLCO1B1
   Evidence: PMID 19131563 Closed in the default model.

3994. Glycochenodeoxycholic acid 3-sulfate ABC bile acid transporter
   ATP [cytosol] + H2O [cytosol] + Glycochenodeoxycholic acid 3-sulfate [cytosol] → ADP [cytosol] + H+ [cytosol] + Pi [cytosol] + Glycochenodeoxycholic acid 3-sulfate [extracellular]
   Genes: ABCC2 or ABCC3 or ABCG2 or ABCC4
   Evidence: PMID 19131563, 25210150 Closed in the default model.

3995. Glycochenodeoxycholic acid 3-sulfate via bicarbonate countertransport
   HCO3- [cytosol] + Glycochenodeoxycholic acid 3-sulfate [extracellular] → HCO3- [extracellular] + Glycochenodeoxycholic acid 3-sulfate [cytosol]
   Genes: SLCO1B3 or SLCO1B1
   Evidence: PMID 19131563 Closed in the default model.

3996. Glycodeoxycholic acid 3-sulfate ABC bile acid transporter
   ATP [cytosol] + H2O [cytosol] + Glycodeoxycholic acid 3-sulfate [cytosol] → ADP [cytosol] + H+ [cytosol] + Pi [cytosol] + Glycodeoxycholic acid 3-sulfate [extracellular]
   Genes: ABCC2 or ABCC3 or ABCG2 or ABCC4
   Evidence: PMID 19131563, 25210150 Closed in the default model.

3997. Glycodeoxycholic acid 3-sulfate via bicarbonate countertransport
   HCO3- [cytosol] + Glycodeoxycholic acid 3-sulfate [extracellular] → HCO3- [extracellular] + Glycodeoxycholic acid 3-sulfate [cytosol]
   Genes: SLCO1B3 or SLCO1B1
   Evidence: PMID 19131563 Closed in the default model.

3998. Glycoursodeoxycholic acid 3-sulfate ABC bile acid transporter
   ATP [cytosol] + H2O [cytosol] + Glycoursodeoxycholic acid 3-sulfate [cytosol] → ADP [cytosol] + H+ [cytosol] + Pi [cytosol] + Glycoursodeoxycholic acid 3-sulfate [extracellular]
   Genes: ABCC2 or ABCC3 or ABCG2 or ABCC4
   Evidence: PMID 19131563, 25210150 Closed in the default model.

3999. Glycoursodeoxycholic acid 3-sulfate via bicarbonate countertransport
   HCO3- [cytosol] + Glycoursodeoxycholic acid 3-sulfate [extracellular] → HCO3- [extracellular] + Glycoursodeoxycholic acid 3-sulfate [cytosol]
   Genes: SLCO1B3 or SLCO1B1
   Evidence: PMID 19131563 Closed in the default model.

4000. hyocholic acid ABC bile acid transporter
   ATP [cytosol] + H2O [cytosol] + Hyocholic acid; gamma-Muricholate [cytosol] → ADP [cytosol] + H+ [cytosol] + Pi [cytosol] + Hyocholic acid; gamma-Muricholate [extracellular]
   Genes: ABCC2 or ABCB11 or ABCC3
   Evidence: PMID 25210150, 26579438 Closed in the default model.

4001. hyocholic acid transport via bicarbonate countertransport
   HCO3- [cytosol] + Hyocholic acid; gamma-Muricholate [extracellular] → HCO3- [extracellular] + Hyocholic acid; gamma-Muricholate [cytosol]
   Genes: SLCO1B3 or SLCO1B1 or SLC51A or SLC51B
   Evidence: PMID 25210150, 26579438 Closed in the default model.

4002. Bile salt transport (hyocholic acid)
   Hyocholic acid; gamma-Muricholate [cytosol] → Hyocholic acid; gamma-Muricholate [endoplasmic reticulum]
   Evidence: PMID 15975683 Closed in the default model.

4003. hyocholic acid transport via sodium cotransport
   2 Na+ [extracellular] + Hyocholic acid; gamma-Muricholate [extracellular] → 2 Na+ [cytosol] + Hyocholic acid; gamma-Muricholate [cytosol]
   Genes: SLC10A1 or SLC10A2
   Evidence: PMID 25210150, 26579438 Closed in the default model.

4004. Isochenodeoxycholic acid ABC bile acid transporter
   ATP [cytosol] + H2O [cytosol] + Isochenodeoxycholic acid; 3beta,7alpha-Dihydroxy-5beta-cholanic acid [cytosol] → ADP [cytosol] + H+ [cytosol] + Pi [cytosol] + Isochenodeoxycholic acid; 3beta,7alpha-Dihydroxy-5beta-cholanic acid [extracellular]
   Genes: ABCC2 or ABCB11 or ABCC3 or ABCC4
   Evidence: PMID 25210150, 26579438, 23506869 Closed in the default model.

4005. Isochenodeoxycholic acid transport via bicarbonate countertransport
   HCO3- [cytosol] + Isochenodeoxycholic acid; 3beta,7alpha-Dihydroxy-5beta-cholanic acid [extracellular] → HCO3- [extracellular] + Isochenodeoxycholic acid; 3beta,7alpha-Dihydroxy-5beta-cholanic acid [cytosol]
   Genes: SLCO1B3 or SLCO1B1 or SLC51A or SLC51B
   Evidence: PMID 25210150, 26579438 Closed in the default model.

4006. Isochenodeoxycholic acid transport via sodium cotransport
   2 Na+ [extracellular] + Isochenodeoxycholic acid; 3beta,7alpha-Dihydroxy-5beta-cholanic acid [extracellular] → 2 Na+ [cytosol] + Isochenodeoxycholic acid; 3beta,7alpha-Dihydroxy-5beta-cholanic acid [cytosol]
   Genes: SLC10A1 or SLC10A2
   Evidence: PMID 25210150, 26579438 Closed in the default model.

4007. Isocholic acid ABC bile acid transporter
   ATP [cytosol] + H2O [cytosol] + Isochenodeoxycholic acid; 3beta,7alpha,12alpha-Trihydroxy-5beta-cholanic acid [cytosol] → ADP [cytosol] + H+ [cytosol] + Pi [cytosol] + Isochenodeoxycholic acid; 3beta,7alpha,12alpha-Trihydroxy-5beta-cholanic acid [extracellular]
   Genes: ABCC2 or ABCB11 or ABCC3 or ABCC4
   Evidence: PMID 25210150, 26579438, 23506869 Closed in the default model.

4008. Isocholic acid transport via bicarbonate countertransport
   HCO3- [cytosol] + Isochenodeoxycholic acid; 3beta,7alpha,12alpha-Trihydroxy-5beta-cholanic acid [extracellular] → HCO3- [extracellular] + Isochenodeoxycholic acid; 3beta,7alpha,12alpha-Trihydroxy-5beta-cholanic acid [cytosol]
   Genes: SLCO1B3 or SLCO1B1 or SLC51A or SLC51B
   Evidence: PMID 25210150, 26579438 Closed in the default model.

4009. Isocholic acid transport via sodium cotransport
   2 Na+ [extracellular] + Isochenodeoxycholic acid; 3beta,7alpha,12alpha-Trihydroxy-5beta-cholanic acid [extracellular] → 2 Na+ [cytosol] + Isochenodeoxycholic acid; 3beta,7alpha,12alpha-Trihydroxy-5beta-cholanic acid [cytosol]
   Genes: SLC10A1 or SLC10A2
   Evidence: PMID 25210150, 26579438 Closed in the default model.

4010. Lithocholic acid 3-sulfate ABC bile acid transporter
   ATP [cytosol] + H2O [cytosol] + Lithocholic acid 3-sulfate [cytosol] → ADP [cytosol] + H+ [cytosol] + Pi [cytosol] + Lithocholic acid 3-sulfate [extracellular]
   Genes: ABCC2 or ABCC3 or ABCG2 or ABCC4
   Evidence: PMID 19131563, 25210150 Closed in the default model.

4011. Lithocholic acid 3-sulfate transport via bicarbonate countertransport
   HCO3- [cytosol] + Lithocholic acid 3-sulfate [extracellular] → HCO3- [extracellular] + Lithocholic acid 3-sulfate [cytosol]
   Genes: SLCO1B3 or SLCO1B1
   Evidence: PMID 19131563 Closed in the default model.

4012. Taurocholic acid 3-sulfate ABC bile acid transporter
   ATP [cytosol] + H2O [cytosol] + Taurocholic acid 3-sulfate [cytosol] → ADP [cytosol] + H+ [cytosol] + Pi [cytosol] + Taurocholic acid 3-sulfate [extracellular]
   Genes: ABCC2 or ABCC3 or ABCG2 or ABCC4
   Evidence: PMID 19131563, 25210150 Closed in the default model.

4013. Taurocholic acid 3-sulfate transport via bicarbonate countertransport
   HCO3- [cytosol] + Taurocholic acid 3-sulfate [extracellular] → HCO3- [extracellular] + Taurocholic acid 3-sulfate [cytosol]
   Genes: SLCO1B3 or SLCO1B1
   Evidence: PMID 19131563 Closed in the default model.

4014. Taurochenodeoxycholic acid 3-sulfate ABC bile acid transporter
   ATP [cytosol] + H2O [cytosol] + Taurochenodeoxycholic acid 3-sulfate [cytosol] → ADP [cytosol] + H+ [cytosol] + Pi [cytosol] + Taurochenodeoxycholic acid 3-sulfate [extracellular]
   Genes: ABCC2 or ABCC3 or ABCG2 or ABCC4
   Evidence: PMID 19131563, 25210150 Closed in the default model.

4015. Taurochenodeoxycholic acid 3-sulfate transport via bicarbonate countertransport
   HCO3- [cytosol] + Taurochenodeoxycholic acid 3-sulfate [extracellular] → HCO3- [extracellular] + Taurochenodeoxycholic acid 3-sulfate [cytosol]
   Genes: SLCO1B3 or SLCO1B1
   Evidence: PMID 19131563 Closed in the default model.

4016. Taurodeoxycholic acid 3-sulfate ABC bile acid transporter
   ATP [cytosol] + H2O [cytosol] + Taurodeoxycholic acid 3-sulfate [cytosol] → ADP [cytosol] + H+ [cytosol] + Pi [cytosol] + Taurodeoxycholic acid 3-sulfate [extracellular]
   Genes: ABCC2 or ABCC3 or ABCG2 or ABCC4
   Evidence: PMID 19131563, 25210150 Closed in the default model.

4017. Taurodeoxycholic acid 3-sulfate transport via bicarbonate countertransport
   HCO3- [cytosol] + Taurodeoxycholic acid 3-sulfate [extracellular] → HCO3- [extracellular] + Taurodeoxycholic acid 3-sulfate [cytosol]
   Genes: SLCO1B3 or SLCO1B1
   Evidence: PMID 19131563 Closed in the default model.

4018. taurohyocholic acid ABC bile acid transporter
   ATP [cytosol] + H2O [cytosol] + Taurohyocholic acid; N-(3alpha,6alpha,7alpha-Trihydroxy-5beta-cholan-24-oyl)taurine [cytosol] → ADP [cytosol] + H+ [cytosol] + Pi [cytosol] + Taurohyocholic acid; N-(3alpha,6alpha,7alpha-Trihydroxy-5beta-cholan-24-oyl)taurine [extracellular]
   Genes: ABCC2 or ABCB11 or ABCC3
   Evidence: PMID 25210150, 26579438 Closed in the default model.

4019. taurohyocholic acid transport via bicarbonate countertransport
   HCO3- [cytosol] + Taurohyocholic acid; N-(3alpha,6alpha,7alpha-Trihydroxy-5beta-cholan-24-oyl)taurine [extracellular] → HCO3- [extracellular] + Taurohyocholic acid; N-(3alpha,6alpha,7alpha-Trihydroxy-5beta-cholan-24-oyl)taurine [cytosol]
   Genes: SLCO1B3 or SLCO1B1 or SLC51A or SLC51B
   Evidence: PMID 25210150, 26579438 Closed in the default model.

4020. taurohyocholic acid transport via sodium cotransport
   2 Na+ [extracellular] + Taurohyocholic acid; N-(3alpha,6alpha,7alpha-Trihydroxy-5beta-cholan-24-oyl)taurine [extracellular] → 2 Na+ [cytosol] + Taurohyocholic acid; N-(3alpha,6alpha,7alpha-Trihydroxy-5beta-cholan-24-oyl)taurine [cytosol]
   Genes: SLC10A1 or SLC10A2
   Evidence: PMID 25210150, 26579438 Closed in the default model.

4021. Tauroursodeoxycholic acid 3-sulfate ABC bile acid transporter
   ATP [cytosol] + H2O [cytosol] + Tauroursodeoxycholic acid 3-sulfate [cytosol] → ADP [cytosol] + H+ [cytosol] + Pi [cytosol] + Tauroursodeoxycholic acid 3-sulfate [extracellular]
   Genes: ABCC2 or ABCC3 or ABCG2 or ABCC4
   Evidence: PMID 19131563, 25210150 Closed in the default model.

4022. Tauroursodeoxycholic acid 3-sulfate transport via bicarbonate countertransport
   HCO3- [cytosol] + Tauroursodeoxycholic acid 3-sulfate [extracellular] → HCO3- [extracellular] + Tauroursodeoxycholic acid 3-sulfate [cytosol]
   Genes: SLCO1B3 or SLCO1B1
   Evidence: PMID 19131563 Closed in the default model.

4023. Ursocholic acid ABC bile acid transporter
   ATP [cytosol] + H2O [cytosol] + Ursocholic acid; 3alpha,7beta,12alpha-Trihydroxy-5beta-cholan-24-oic acid; 3alpha,7beta,12alpha-Trihydroxy-5beta-cholanic acid; 7beta-Hydroxyisocholic acid; 7-Epicholic acid [cytosol] → ADP [cytosol] + H+ [cytosol] + Pi [cytosol] + Ursocholic acid; 3alpha,7beta,12alpha-Trihydroxy-5beta-cholan-24-oic acid; 3alpha,7beta,12alpha-Trihydroxy-5beta-cholanic acid; 7beta-Hydroxyisocholic acid; 7-Epicholic acid [extracellular]
   Genes: ABCC2 or ABCB11 or ABCC3 or ABCC4
   Evidence: PMID 25210150, 26579438, 23506869 Closed in the default model.

4024. Ursocholic acid transport via bicarbonate countertransport
   HCO3- [cytosol] + Ursocholic acid; 3alpha,7beta,12alpha-Trihydroxy-5beta-cholan-24-oic acid; 3alpha,7beta,12alpha-Trihydroxy-5beta-cholanic acid; 7beta-Hydroxyisocholic acid; 7-Epicholic acid [extracellular] → HCO3- [extracellular] + Ursocholic acid; 3alpha,7beta,12alpha-Trihydroxy-5beta-cholan-24-oic acid; 3alpha,7beta,12alpha-Trihydroxy-5beta-cholanic acid; 7beta-Hydroxyisocholic acid; 7-Epicholic acid [cytosol]
   Genes: SLCO1B3 or SLCO1B1 or SLC51A or SLC51B
   Evidence: PMID 25210150, 26579438 Closed in the default model.

4025. Ursocholic acid transport via sodium cotransport
   2 Na+ [extracellular] + Ursocholic acid; 3alpha,7beta,12alpha-Trihydroxy-5beta-cholan-24-oic acid; 3alpha,7beta,12alpha-Trihydroxy-5beta-cholanic acid; 7beta-Hydroxyisocholic acid; 7-Epicholic acid [extracellular] → 2 Na+ [cytosol] + Ursocholic acid; 3alpha,7beta,12alpha-Trihydroxy-5beta-cholan-24-oic acid; 3alpha,7beta,12alpha-Trihydroxy-5beta-cholanic acid; 7beta-Hydroxyisocholic acid; 7-Epicholic acid [cytosol]
   Genes: SLC10A1 or SLC10A2
   Evidence: PMID 25210150, 26579438 Closed in the default model.

4026. MAR10082
   ATP [cytosol] + H2O [cytosol] + omega-muricholic acid [cytosol] → ADP [cytosol] + H+ [cytosol] + Pi [cytosol] + omega-muricholic acid [extracellular]
   Genes: ABCB11 or ABCC3
   Evidence: PMID 17404808, 19498215 Closed in the default model.

4027. MAR10118
   2 Na+ [extracellular] + omega-muricholic acid [extracellular] → 2 Na+ [cytosol] + omega-muricholic acid [cytosol]
   Genes: SLC10A1
   Evidence: PMID 17404808, 19498215 Closed in the default model.

4028. MAR10103
   ATP [cytosol] + H2O [cytosol] + hyocholic acid [cytosol] → ADP [cytosol] + H+ [cytosol] + Pi [cytosol] + hyocholic acid [extracellular]
   Genes: ABCB11 or ABCC3
   Evidence: PMID 17404808, 19498215 Closed in the default model.

4029. MAR10119
   2 Na+ [extracellular] + hyocholic acid [extracellular] → 2 Na+ [cytosol] + hyocholic acid [cytosol]
   Genes: SLC10A1
   Evidence: PMID 17404808, 19498215 Closed in the default model.

4030. MAR10110
   ATP [cytosol] + H2O [cytosol] + dehydrocholic acid [cytosol] → ADP [cytosol] + H+ [cytosol] + Pi [cytosol] + dehydrocholic acid [extracellular]
   Genes: ABCB11 or ABCC3
   Evidence: PMID 17404808, 19498215 Closed in the default model.

4031. MAR10120
   2 Na+ [extracellular] + dehydrocholic acid [extracellular] → 2 Na+ [cytosol] + dehydrocholic acid [cytosol]
   Genes: SLC10A1
   Evidence: PMID 17404808, 19498215 Closed in the default model.

4032. MAR10125
   ATP [cytosol] + H2O [cytosol] + tauro-hyodeoxycholic acid [cytosol] → ADP [cytosol] + H+ [cytosol] + Pi [cytosol] + tauro-hyodeoxycholic acid [extracellular]
   Genes: ABCB11 or ABCC3
   Evidence: PMID 17404808, 19498215 Closed in the default model.

4033. MAR10127
   2 Na+ [extracellular] + tauro-hyodeoxycholic acid [extracellular] → 2 Na+ [cytosol] + tauro-hyodeoxycholic acid [cytosol]
   Genes: SLC10A1
   Evidence: PMID 17404808, 19498215 Closed in the default model.

Boundary reactions, extracellular, both ways: lathosterol.